One subsystem of AGORA2 Acinetobacter baumannii IS 123, a genome-scale metabolic model of Acinetobacter baumannii IS 123, version 2.01: 25 reactions and 32 genes.

- Ethanol + NAD+ <-> Acetaldehyde + H+ + NADH in the cytosol. alcohol dehydrogenase (ethanol) (EC 1.1.1.1, 1.1.1.71), encoded by ACINIS123_RS16125 or ACINIS123_RS12475 or ACINIS123_RS22255 or ACINIS123_RS07405 or ACINIS123_RS22515.
- Acetaldehyde + H2O + NAD+ -> Acetate + 2 H+ + NADH in the cytosol. Aldehyde Dehydrogenase (Acetaldehyde, NAD) (EC 1.2.1.3, 1.2.1.5), encoded by ACINIS123_RS10365 or ACINIS123_RS16920 or ACINIS123_RS11630 or ACINIS123_RS22530.
- Acetate + ATP + CoA -> Acetyl-CoA + AMP + Diphosphate in the cytosol. Acetyl Coenzyme A Synthetase (EC 6.2.1.1), encoded by ACINIS123_RS15500.
- S-Acetyldihydrolipoamide + CoA <-> Acetyl-CoA + dihydrolipoamide in the cytosol. pyruvate dehydrogenase (dihydrolipoamide) reversible (EC 2.3.1.12), encoded by ACINIS123_RS15595 or ACINIS123_RS06735.
- dihydrolipoamide + NAD+ -> H+ + lipoamide + NADH in the cytosol. pyruvate dehydrogenase (dihydrolipoamide dehydrogenase) (EC 1.8.1.4), encoded by ACINIS123_RS13860 or ACINIS123_RS12395 or ACINIS123_RS06740.
- Acetaldehyde + Thiamine diphosphate <-> Hydroxy ethyl Thiamin diphosphate in the cytosol. Thiamin diphosphate carboxylase, encoded by ACINIS123_RS10375.
- D-Glyceraldehyde + H2O + NAD+ -> D-glycerate + 2 H+ + NADH in the cytosol. aldehyde dehydrogenase D glyceraldehyde NAD, encoded by ACINIS123_RS11630 or ACINIS123_RS22530 or ACINIS123_RS16920 or ACINIS123_RS10365.
- D-Glycerate 2-phosphate <-> H2O + Phosphoenolpyruvate in the cytosol. Enolase (EC 4.2.1.11), encoded by 903899.3.3417_3.peg.
- ADP + H+ + Phosphoenolpyruvate -> ATP + Pyruvate in the cytosol. Pyruvate Kinase (EC 2.7.1.40), no gene assigned.
- L-lactate + NAD+ <-> H+ + NADH + Pyruvate in the cytosol. L-Lactate Dehydrogenase (EC 1.1.1.27), encoded by ACINIS123_RS19545.
- ATP + H2O + Pyruvate -> AMP + 2 H+ + Phosphoenolpyruvate + phosphate in the cytosol. phosphoenolpyruvate synthase (EC 2.7.9.2), encoded by ACINIS123_RS22850.
- ATP + D-Fructose 1-phosphate -> ADP + D-Fructose 1,6-bisphosphate + H+ in the cytosol. fructose-1-phosphate kinase (EC 2.7.1.56), encoded by ACINIS123_RS21840 and unknown gene.
- D-Fructose 1,6-bisphosphate <-> Dihydroxyacetone phosphate + Glyceraldehyde 3-phosphate in the cytosol. Fructose-Bisphosphate Aldolase (EC 4.1.2.13), encoded by 903899.3.148_5.peg.
- Dihydroxyacetone phosphate <-> Glyceraldehyde 3-phosphate in the cytosol. Triose-Phosphate Isomerase (EC 5.3.1.1), encoded by 903899.3.3258_45.peg.
- Glyceraldehyde 3-phosphate + NAD+ + phosphate <-> 3-Phospho-D-glyceroyl phosphate + H+ + NADH in the cytosol. Glyceraldehyde-3-Phosphate Dehydrogenase (EC 1.2.1.12, 1.2.1.59), encoded by 903899.3.1392_11.peg or 903899.3.556_13.peg.
- Glyceraldehyde 3-phosphate + NADP+ + phosphate <-> 3-Phospho-D-glyceroyl phosphate + H+ + NADPH in the cytosol. D-Glyceraldehyde-3-phosphate:NADP+ oxidoreductase(phosphorylating) (EC 1.2.1.13, 1.2.1.59), encoded by 903899.3.556_13.peg or 903899.3.942_15.peg.
- 3-Phospho-D-glycerate + ATP <-> 3-Phospho-D-glyceroyl phosphate + ADP in the cytosol. Phosphoglycerate Kinase (EC 2.7.2.3), encoded by 903899.3.146_30.peg.
- D-Fructose 1,6-bisphosphate + H2O -> D-Fructose 6-phosphate + phosphate in the cytosol. Fructose-Bisphosphatase (EC 3.1.3.11), encoded by 903899.3.880_8.peg.
- beta-D-glucose 6-phosphate <-> D-Fructose 6-phosphate in the cytosol. beta-D-Glucose 6-phosphate ketol-isomerase (EC 5.3.1.9), encoded by ACINIS123_RS19520.
- D-Glucose 6-phosphate <-> D-Fructose 6-phosphate in the cytosol. Glucose-6-Phosphate Isomerase (EC 5.3.1.9), encoded by 903899.3.2996_27.peg.
- GTP + Oxaloacetate -> CO2 + GDP + Phosphoenolpyruvate in the cytosol. Phosphoenolpyruvate Carboxykinase (GTP) (EC 4.1.1.32), encoded by 903899.3.805_21.peg.
- ATP + D-Tagatose 6-phosphate -> ADP + H+ + D-Tagatose 1,6-biphosphate in the cytosol. Phosphofructokinase (EC 2.7.1.11), encoded by ACINIS123_RS21840 and unknown gene.
- D-Glycerate 2-phosphate <-> 3-Phospho-D-glycerate in the cytosol. Phosphoglycerate Mutase (EC 5.4.2.1, 5.4.2.11, 5.4.2.12), encoded by ACINIS123_RS20335.
- D-Glucose 1-phosphate <-> D-Glucose 6-phosphate in the cytosol. Phosphoglucomutase (EC 5.4.2.2, 5.4.2.5, 5.4.2.8), encoded by ACINIS123_RS18565.
- D-Glucose 6-phosphate <-> beta-D-glucose 6-phosphate in the cytosol. alpha-D-Glucose 6-phosphate ketol-isomerase (EC 5.3.1.9), encoded by ACINIS123_RS19520.

Subsystem: Glycolysis/gluconeogenesis